tetrahydromonapterin biosynthesis in an organism or community that the file does not name
Subsystem of B_producta (DriesClose/Validation-PaRMMoSaHN), a genome-scale metabolic model of an organism or community that the file does not name. It holds 5 reactions and 1 gene.

reaction | equation | compartment | EC | gene rule | PMID
rxn00299_c0: GTP 7,8-8,9-dihydrolase | H2O + GTP -> 2 H+ + Formate + 7,8-Dihydroneopterin 3'-triphosphate | cytosol | 3.5.4.16 | OCPOBL_25705 | -
rxn03419_c0: formamidopyrimidine nucleoside triphosphate amidohydrolase | H2O + Formamidopyrimidine nucleoside triphosphate <-> H+ + Formate + 2,5-Diaminopyrimidine nucleoside triphosphate | cytosol | 3.5.4.16 | OCPOBL_25705 | -
rxn03421_c0: 2,5-Diaminopyrimidine nucleoside triphosphate mutase | 2,5-Diaminopyrimidine nucleoside triphosphate <-> 2,5-Diamino-6-(5'-triphosphoryl-3',4'-trihydroxy-2'-oxopentyl)- amino-4-oxopyrimidine | cytosol | 3.5.4.16 | OCPOBL_25705 | -
rxn03174_c0: 2-Amino-4-hydroxy-6-(erythro-1,2,3-trihydroxypropyl) dihydropteridine triphosphate hydrolase | 2,5-Diamino-6-(5'-triphosphoryl-3',4'-trihydroxy-2'-oxopentyl)- amino-4-oxopyrimidine -> H2O + 7,8-Dihydroneopterin 3'-triphosphate | cytosol | 3.5.4.16 | OCPOBL_25705 | -
rxn00302_c0: GTP 8,9-hydrolase | H2O + GTP -> H+ + Formamidopyrimidine nucleoside triphosphate | cytosol | 3.5.4.16 | OCPOBL_25705 | -